Cholesterol metabolism in Olsenella uli DSM 7084
Subsystem of AGORA 1.03 Olsenella uli DSM 7084, a genome-scale metabolic model of Olsenella uli DSM 7084. It holds 4 reactions and 2 genes.

1. Dimethylallyltranstransferase, EC 2.5.1.1
   Dimethylallyl diphosphate + Isopentenyl diphosphate -> Geranyl diphosphate + Diphosphate  (cytosol)
   Genes: unknown genes and g.2670.peg.442 and g.2670.peg.442

2. Geranyltranstransferase, EC 2.5.1.10
   Geranyl diphosphate + Isopentenyl diphosphate -> Farnesyl diphosphate + Diphosphate  (cytosol)
   Genes: unknown genes and g.2670.peg.442 and g.2670.peg.442

3. Farnesyltranstransferase, EC 2.5.1.29
   Farnesyl diphosphate + Isopentenyl diphosphate -> 2-trans,6-trans,10-trans-geranylgeranyl diphosphate(3-) + Diphosphate  (cytosol)
   Genes: g.2670.peg.442

4. Farnesyltranstransferase (Trans, Trans, Cis-Geranylgeranyl Diphosphate-Generating), EC 2.5.1.-
   Farnesyl diphosphate + Isopentenyl diphosphate -> Diphosphate + trans,trans,cis-Geranylgeranyl diphosphate  (cytosol)
   Genes: g.2670.peg.1536